KBase model GCF_000300455.3: Phenylalanine, tyrosine and tryptophan biosynthesis
Organism: Kosakonia sacchari SP1
19 reactions and 18 genes.
The model file names no subsystems; reactions are grouped by the subsystem or pathway that their identifiers have in BiGG, VMH, KEGG or MetaCyc, so a group may be only a fragment of its pathway.

1. ATP:shikimate 3-phosphotransferase, EC 2.7.1.71
   ATP + Shikimate <=> ADP + H+ + 3-phosphoshikimate  (cytosol)
   Genes: aroK or aroL
   KEGG R02412

2. Phosphoenolpyruvate:3-phosphoshikimate 5-O-(1-carboxyvinyl)-transferase, EC 2.5.1.19
   Phosphoenolpyruvate + 3-phosphoshikimate <=> Phosphate + 5-O--1-Carboxyvinyl-3-phosphoshikimate  (cytosol)
   Genes: aroA
   KEGG R03460

3. 5-O-(1-Carboxyvinyl)-3-phosphoshikimate phosphate-lyase (chorismate-forming), EC 4.2.3.5
   5-O--1-Carboxyvinyl-3-phosphoshikimate => Phosphate + Chorismate  (cytosol)
   Genes: aroC
   KEGG R01714

4. Chorismate pyruvate-lyase (amino-accepting), EC 4.1.3.27
   L-Glutamine + Chorismate => Pyruvate + L-Glutamate + H+ + Anthranilate  (cytosol)
   Genes: trpD
   KEGG R00986

5. N-(5-Phospho-D-ribosyl)anthranilate:pyrophosphate phosphoribosyl-transferase, EC 2.4.2.18
   Anthranilate + PRPP => PPi + H+ + N-5-phosphoribosyl-anthranilate  (cytosol)
   Genes: trpD
   KEGG R01073

6. N-(5-Phospho-beta-D-ribosyl)anthranilate ketol-isomerase, EC 5.3.1.24
   N-5-phosphoribosyl-anthranilate <=> 1-(2-carboxyphenylamino)-1-deoxyribulose 5-phosphate  (cytosol)
   Genes: trpCF
   KEGG R03509

7. 1-(2-Carboxyphenylamino)-1-deoxy-D-ribulose-5-phosphate carboxy-lyase(cyclizing), EC 4.1.1.48
   H+ + 1-(2-carboxyphenylamino)-1-deoxyribulose 5-phosphate => H2O + CO2 + Indoleglycerol phosphate  (cytosol)
   Genes: trpCF
   KEGG R03508

8. (1S,2R)-1-C-(indol-3-yl)glycerol 3-phosphate D-glyceraldehyde-3-phosphate-lyase, EC 4.1.2.8, 4.2.1.20
   Indoleglycerol phosphate <=> Glyceraldehyde3-phosphate + indol  (cytosol)
   Genes: trpB
   KEGG R02340

9. L-serine hydro-lyase (adding indole; L-tryptophan-forming), EC 4.2.1.122, 4.2.1.20
   L-Serine + indol => H2O + L-Tryptophan  (cytosol)
   Genes: trpB
   KEGG R00674

10. Chorismate pyruvatemutase, EC 5.4.99.5
   Chorismate => Prephenate  (cytosol)
   Genes: C813_RS31705 and C813_RS37315
   KEGG R01715

11. Prephenate:NAD+ oxidoreductase(decarboxylating), EC 1.3.1.12
   NAD + Prephenate => NADH + CO2 + p-hydroxyphenylpyruvate  (cytosol)
   Genes: tyrA
   KEGG R01728

12. Prephenate:NADP+ oxidoreductase(decarboxylating), EC 1.3.1.13
   NADP + Prephenate => NADPH + CO2 + p-hydroxyphenylpyruvate  (cytosol)
   Genes: tyrA
   KEGG R01730

13. prephenate hydro-lyase (decarboxylating; phenylpyruvate-forming), EC 4.2.1.51, 4.2.1.91
   H+ + Prephenate => H2O + CO2 + Phenylpyruvate  (cytosol)
   Genes: pheA
   KEGG R01373

14. L-arogenate:2-oxoglutarate aminotransferase, EC 2.6.1.57, 2.6.1.78
   Oxaloacetate + Pretyrosine <=> L-Aspartate + Prephenate  (cytosol)
   Genes: tyrB
   KEGG R01731

15. chorismate pyruvate-lyase (amino-accepting; anthranilate-forming), EC 4.1.3.27
   NH3 + Chorismate => H2O + Pyruvate + H+ + Anthranilate  (cytosol)
   Genes: trpD
   KEGG R00985

16. Shikimate:NADP+ 3-oxidoreductase, EC 1.1.1.25, 1.1.1.282
   NADP + Shikimate <=> NADPH + H+ + 3-Dehydroshikimate  (cytosol)
   Genes: aroE
   KEGG R02413

17. Phosphoenolpyruvate:D-erythrose-4-phosphate C-(1-carboxyvinyl)transferase (phosphate hydrolysing, 2-carboxy-2-oxoethyl-forming), EC 2.5.1.54, 4.1.2.15
   H2O + Phosphoenolpyruvate + D-Erythrose4-phosphate => Phosphate + DAHP  (cytosol)
   Genes: aroG and aroF and aroH
   KEGG R01826

18. 2-Dehydro-3-deoxy-D-arabino-heptonate 7-phosphate phosphate-lyase (cyclyzing), EC 4.2.3.4
   DAHP => Phosphate + 5-Dehydroquinate  (cytosol)
   Genes: aroB
   KEGG R03083

19. 3-Dehydroquinate hydro-lyase, EC 4.2.1.10
   5-Dehydroquinate => H2O + 3-Dehydroshikimate  (cytosol)
   Genes: aroQ
   KEGG R03084